Cardiolipin Biosynthesis CL(16:1(9Z)/18:2(9Z,12Z)/22:5(4Z,7Z,10Z,13Z,16Z)/16:1(9Z)) (SMP0077958, PW078974)

Organism: Bos taurus
Category: Metabolic

Reactions
1. NADH + Dihydroxyacetone phosphate + Hydrogen Ion => NAD + Glycerol 3-phosphate; catalyst: Glycerol-3-phosphate dehydrogenase [NAD(+)], cytoplasmic (GPD1)
2. Palmitoleyl-CoA + Glycerol 3-phosphate => Coenzyme A + LPA(16:1(9Z)/0:0); catalyst: Dihydroxyacetone phosphate acyltransferase (GNPAT)
3. Linoleoyl-CoA + LPA(16:1(9Z)/0:0) => Coenzyme A + PA(16:1(9Z)/18:2(9Z,12Z)); catalyst: 1-acyl-sn-glycerol-3-phosphate acyltransferase delta (AGPAT4)
4. Transport: PA(16:1(9Z)/18:2(9Z,12Z)) [Mitochondrial Outer Membrane] => PA(16:1(9Z)/18:2(9Z,12Z)) [Mitochondrial Inner Membrane]
5. PA(16:1(9Z)/18:2(9Z,12Z)) + Cytidine triphosphate => Pyrophosphate + CDP-DG(16:1(9Z)/18:2(9Z,12Z)); catalyst: Phosphatidate cytidylyltransferase 2 (CDS2); EC 2.7.7.41
6. CDP-DG(16:1(9Z)/18:2(9Z,12Z)) + Glycerol 3-phosphate => Cytidine monophosphate + PGP(16:1(9Z)/18:2(9Z,12Z)); catalyst: CDP-diacylglycerol--glycerol-3-phosphate 3-phosphatidyltransferase, mitochondrial (PGS1); EC 2.7.8.5
7. Water + PGP(16:1(9Z)/18:2(9Z,12Z)) => PG(16:1(9Z)/18:2(9Z,12Z)) + Phosphate; catalyst: Protein tyrosine phosphatase, mitochondrial 1 (PTPMT1)
8. CDP-DG(22:5(4Z,7Z,10Z,13Z,16Z)/16:1(9Z)) + PG(16:1(9Z)/18:2(9Z,12Z)) => CL(16:1(9Z)/18:2(9Z,12Z)/22:5(4Z,7Z,10Z,13Z,16Z)/16:1(9Z)) + Cytidine monophosphate; catalyst: CRLS1 protein (CRLS1)

Linked pathways
Glycolysis via Dihydroxyacetone phosphate

Proteins
Glycerol-3-phosphate dehydrogenase [NAD(+)], cytoplasmic (GPD1, Q5EA88); Phosphatidate cytidylyltransferase 2 (CDS2, A0JNC1); Dihydroxyacetone phosphate acyltransferase (GNPAT, A4IF87); CDP-diacylglycerol--glycerol-3-phosphate 3-phosphatidyltransferase, mitochondrial (PGS1, Q2KJ28); CRLS1 protein (CRLS1, A5PJS7); Protein tyrosine phosphatase, mitochondrial 1 (PTPMT1, Q2NKZ7); 1-acyl-sn-glycerol-3-phosphate acyltransferase delta (AGPAT4, Q5E9R2)

Metabolites
CDP-DG(16:1(9Z)/18:2(9Z,12Z)); CDP-DG(22:5(4Z,7Z,10Z,13Z,16Z)/16:1(9Z)); CL(16:1(9Z)/18:2(9Z,12Z)/22:5(4Z,7Z,10Z,13Z,16Z)/16:1(9Z)); Coenzyme A; Cytidine monophosphate; Cytidine triphosphate; Dihydroxyacetone phosphate; Glycerol 3-phosphate; Hydrogen Ion; LPA(16:1(9Z)/0:0); Linoleoyl-CoA; NAD; NADH; PA(16:1(9Z)/18:2(9Z,12Z)); PG(16:1(9Z)/18:2(9Z,12Z)); PGP(16:1(9Z)/18:2(9Z,12Z)); Palmitoleyl-CoA; Phosphate; Pyrophosphate; Water

Description
Cardiolipin (CL) is an important component of the inner mitochondrial membrane where it constitutes about 20% of the total lipid composition. It is essential for the optimal function of numerous enzymes that are involved in mitochondrial energy metabolism. (Wikipedia) Cardiolipin biosynthesis occurs mainly in the mitochondria, but there also exists an alternative synthesis route for CDP-diacylglycerol that takes place in the endoplasmic reticulum. This second route may supplement this pathway. All membrane-localized enzymes are coloured dark green in the image. First, dihydroxyacetone phosphate (or glycerone phosphate) from glycolysis is used by the cytosolic enzyme glycerol-3-phosphate dehydrogenase [NAD(+)] to synthesize sn-glycerol 3-phosphate. Second, the mitochondrial outer membrane enzyme glycerol-3-phosphate acyltransferase esterifies an acyl-group to the sn-1 position of sn-glycerol 3-phosphate to form 1-acyl-sn-glycerol 3-phosphate (lysophosphatidic acid or LPA). Third, the enzyme 1-acyl-sn-glycerol-3-phosphate acyltransferase converts LPA into phosphatidic acid (PA or 1,2-diacyl-sn-glycerol 3-phosphate) by esterifying an acyl-group to the sn-2 position of the glycerol backbone. PA is then transferred to the inner mitochondrial membrane to continue cardiolipin synthesis. Fourth, magnesium-dependent phosphatidate cytidylyltransferase catalyzes the conversion of PA into CDP-diacylglycerol. Fifth, CDP-diacylglycerol--glycerol-3-phosphate 3-phosphatidyltransferase synthesizes phosphatidylglycerophosphate (PGP). Sixth, phosphatidylglycerophosphatase and protein-tyrosine phosphatase dephosphorylates PGP to form phosphatidylglycerol (PG). Last, cardiolipin synthase catalyzes the synthesis of cardiolipin by transferring a phosphatidyl group from a second CDP-diacylglycerol to PG. It requires a divalent metal cation cofactor.